Metabolic pathways - Paraburkholderia hospita (part 9 of 12)
KEGG pathway phs01100
Organism: Paraburkholderia hospita (Prokaryotes > Bacteria > Betaproteobacteria > Paraburkholderia)
The steps and any description are KEGG's general ones. This genome's genes are matched to them by orthology.

[Further reactions]
- GTP <=> Guanosine 3'-diphosphate 5'-triphosphate. ATP + GTP <=> AMP + Guanosine 3'-diphosphate 5'-triphosphate (R00429, EC 2.7.6.5). Catalysed by GTP pyrophosphokinase: C2L64_05325; GTP diphosphokinase / guanosine-3',5'-bis(diphosphate) 3'-diphosphatase: C2L64_03730.
- Guanosine 3'-diphosphate 5'-triphosphate <=> Guanosine 3',5'-bis(diphosphate). Guanosine 3'-diphosphate 5'-triphosphate + H2O <=> Guanosine 3',5'-bis(diphosphate) + Orthophosphate (R03409, EC 3.6.1.11, 3.6.1.40). Catalysed by exopolyphosphatase / guanosine-5'-triphosphate,3'-diphosphate pyrophosphatase: ppx (C2L64_04930).
- Guanosine 3',5'-bis(diphosphate) <=> GDP. Guanosine 3',5'-bis(diphosphate) + H2O <=> GDP + Diphosphate (R00336, EC 3.1.7.2). Catalysed by GTP diphosphokinase / guanosine-3',5'-bis(diphosphate) 3'-diphosphatase: C2L64_03730.
- GDP <=> GTP. GTP + Pyruvate <=> GDP + Phosphoenolpyruvate (R00430, EC 2.7.1.40). Catalysed by pyruvate kinase: pyk.
- GTP <=> 3',5'-Cyclic GMP. GTP <=> 3',5'-Cyclic GMP + Diphosphate (R00434, EC 4.6.1.1). Catalysed by adenylate cyclase: C2L64_29155, C2L64_30630, C2L64_47235.
- Guanosine <=> Guanine. Guanosine + H2O <=> Guanine + D-Ribose (R01677, EC 3.2.2.1). Catalysed by purine nucleosidase: C2L64_38500.
- Guanine <=> GMP. GMP + Diphosphate <=> Guanine + 5-Phospho-alpha-D-ribose 1-diphosphate (R01229, EC 2.4.2.8). Catalysed by hypoxanthine phosphoribosyltransferase: C2L64_15750.
- Xanthosine <=> Xanthine. Xanthosine + H2O <=> Xanthine + D-Ribose (R02143, EC 3.2.2.1). Catalysed by purine nucleosidase: C2L64_38500.
- Xanthine <=> Xanthosine 5'-phosphate. Xanthosine 5'-phosphate + Diphosphate <=> Xanthine + 5-Phospho-alpha-D-ribose 1-diphosphate (R02142, EC 2.4.2.8). Catalysed by hypoxanthine phosphoribosyltransferase: C2L64_15750.
- Xanthosine 5'-phosphate <=> Xanthosine. Xanthosine 5'-phosphate + H2O <=> Xanthosine + Orthophosphate (R02719, EC 3.1.3.5). Catalysed by 5'-nucleotidase: C2L64_02070; 5'/3'-nucleotidase: C2L64_09080, C2L64_37075.
- Xanthosine <=> Xanthine. Xanthosine + Orthophosphate <=> Xanthine + alpha-D-Ribose 1-phosphate (R02297, EC 2.4.2.1). Catalysed by purine/pyrimidine-nucleoside phosphorylase: C2L64_38635.
- dGTP <=> dGMP. dGTP + H2O <=> dGMP + Diphosphate (R01855, EC 3.6.1.-). Catalysed by XTP/dITP diphosphohydrolase: rdgB (C2L64_03700).
- dGTP <=> Deoxyguanosine. dGTP + H2O <=> Deoxyguanosine + Triphosphate (R01856, EC 3.1.5.1). Catalysed by dGTPase: C2L64_16620.
- Deoxyguanosine <=> dGMP. dGMP + H2O <=> Deoxyguanosine + Orthophosphate (R01968, EC 3.1.3.5). Catalysed by 5'-nucleotidase: C2L64_02070; 5'/3'-nucleotidase: C2L64_09080, C2L64_37075.
- Dihydrofolate <=> Folate. Dihydrofolate + NAD+ <=> Folate + NADH + H+ (R02235, EC 1.5.1.3). Catalysed by dihydrofolate reductase: C2L64_04325.
- Folate <=> Tetrahydrofolate. Tetrahydrofolate + 2 NAD+ <=> Folate + 2 NADH + 2 H+ (R00937, EC 1.5.1.3). Catalysed by dihydrofolate reductase: C2L64_04325.
- Tetrahydrofolate <=> 10-Formyltetrahydrofolate. 10-Formyltetrahydrofolate + H2O <=> Formate + Tetrahydrofolate (R00944, EC 3.5.1.10). Catalysed by formyltetrahydrofolate deformylase: purU (C2L64_01865), purU (C2L64_21650), purU (C2L64_26895).
- Folinic acid <=> 5,10-Methenyltetrahydrofolate. ATP + Folinic acid + H+ <=> ADP + Orthophosphate + 5,10-Methenyltetrahydrofolate (R02301, EC 6.3.3.2). Catalysed by 5-formyltetrahydrofolate cyclo-ligase: C2L64_17240.
- Tetrahydrofolate <=> 10-Formyltetrahydrofolate. L-Methionyl-tRNA + 10-Formyltetrahydrofolate <=> Tetrahydrofolate + N-Formylmethionyl-tRNA (R03940, EC 2.1.2.9). Catalysed by methionyl-tRNA formyltransferase: C2L64_00160, C2L64_09285.
- Tetrahydrofolate <=> 5,10-Methenyltetrahydrofolate. 5'-Phosphoribosylglycinamide + 5,10-Methenyltetrahydrofolate + H2O <=> 5'-Phosphoribosyl-N-formylglycinamide + Tetrahydrofolate (R04326, EC 2.1.2.2). Catalysed by phosphoribosylglycinamide formyltransferase 1: C2L64_03190.
- Folate <=> Tetrahydrofolate. Tetrahydrofolate + 2 NADP+ <=> Folate + 2 NADPH + 2 H+ (R00940, EC 1.5.1.3). Catalysed by dihydrofolate reductase: C2L64_04325.
- Dihydrofolate <=> Folate. Dihydrofolate + NADP+ <=> Folate + NADPH + H+ (R02236, EC 1.5.1.3). Catalysed by dihydrofolate reductase: C2L64_04325.
- L-Methionine <=> Methanethiol. O-Acetyl-L-homoserine + Methanethiol <=> L-Methionine + Acetate (R00651, EC 2.5.1.49). Catalysed by O-acetylhomoserine (thiol)-lyase: C2L64_05260, C2L64_52325.
- Methanethiol <=> Hydrogen sulfide. Methanethiol + Oxygen + H2O <=> Hydrogen sulfide + Formaldehyde + Hydrogen peroxide (R01851, EC 1.8.3.4). Catalysed by methanethiol oxidase: C2L64_32950.
- Thiosulfate <=> Sulfite. Thiosulfate + Cyanide ion <=> Sulfite + Thiocyanate (R01931, EC 2.8.1.1). Catalysed by thiosulfate/3-mercaptopyruvate sulfurtransferase: C2L64_31615.
- Sulfate <=> Adenylyl sulfate. ADP + Sulfate <=> Orthophosphate + Adenylyl sulfate (R00530, EC 2.7.7.5). Catalysed by sulfate adenylyltransferase (ADP) / ATP adenylyltransferase: C2L64_38460.
- Adenylyl sulfate <=> P1,P4-Bis(5'-adenosyl)tetraphosphate. Adenylyl sulfate + ATP <=> Sulfate + P1,P4-Bis(5'-adenosyl)tetraphosphate (R01618, EC 2.7.7.53). Catalysed by sulfate adenylyltransferase (ADP) / ATP adenylyltransferase: C2L64_38460.
- P1,P4-Bis(5'-adenosyl)tetraphosphate <=> ADP. P1,P4-Bis(5'-adenosyl)tetraphosphate + H2O <=> 2 ADP (R00125, EC 3.6.1.41). Catalysed by bis(5'-nucleosyl)-tetraphosphatase (symmetrical): C2L64_14010.
- AMP <=> Adenine. AMP + H2O <=> Adenine + D-Ribose 5-phosphate (R00182, EC 3.2.2.4). Catalysed by AMP nucleosidase: C2L64_31660.
- AMP <=> Adenosine. ATP + Adenosine <=> ADP + AMP (R00185, EC 2.7.1.20). Catalysed by adenosine kinase: C2L64_15700.
- Adenosine <=> Adenine. Adenosine + H2O <=> Adenine + D-Ribose (R01245, EC 3.2.2.1). Catalysed by purine nucleosidase: C2L64_38500.
- Adenosine <=> Adenine. Adenosine + Orthophosphate <=> Adenine + alpha-D-Ribose 1-phosphate (R01561, EC 2.4.2.1). Catalysed by purine-nucleoside/S-methyl-5'-thioadenosine phosphorylase / adenosine deaminase: C2L64_09035; purine/pyrimidine-nucleoside phosphorylase: C2L64_38635.
- AMP <=> Adenine. AMP + Diphosphate <=> Adenine + 5-Phospho-alpha-D-ribose 1-diphosphate (R00190, EC 2.4.2.7). Catalysed by adenine phosphoribosyltransferase: C2L64_01850.
- P1,P4-Bis(5'-adenosyl)tetraphosphate <=> ADP. ADP + ATP <=> Orthophosphate + P1,P4-Bis(5'-adenosyl)tetraphosphate (R00126, EC 2.7.7.53). Catalysed by sulfate adenylyltransferase (ADP) / ATP adenylyltransferase: C2L64_38460.
- ATP <=> 3',5'-Cyclic AMP. ATP <=> 3',5'-Cyclic AMP + Diphosphate (R00089, EC 4.6.1.1). Catalysed by adenylate cyclase: C2L64_29155, C2L64_30630, C2L64_47235.
- 3',5'-Cyclic AMP <=> AMP. 3',5'-Cyclic AMP + H2O <=> AMP (R00191, EC 3.1.4.53). Catalysed by 3',5'-cyclic-AMP phosphodiesterase: C2L64_05615.
- dATP <=> dADP. dATP + Pyruvate <=> dADP + Phosphoenolpyruvate (R01138, EC 2.7.1.40). Catalysed by pyruvate kinase: pyk.
- dADP <=> dAMP. ATP + dAMP <=> ADP + dADP (R01547, EC 2.7.4.3). Catalysed by adenylate kinase: C2L64_02960.
- dAMP <=> Deoxyadenosine. dAMP + H2O <=> Deoxyadenosine + Orthophosphate (R02088, EC 3.1.3.5). Catalysed by 5'-nucleotidase: C2L64_02070; 5'/3'-nucleotidase: C2L64_09080, C2L64_37075.
- S-Sulfanylglutathione <=> Sulfite. S-Sulfanylglutathione + Oxygen + H2O <=> Glutathione + Sulfite (R08678, EC 1.13.11.18). Catalysed by sulfur dioxygenase: C2L64_36655.
- Sulfite <=> Sulfate. Sulfite + Quinone + H2O <=> Sulfate + Hydroquinone (R11487, EC 1.8.5.6). Catalysed by sulfite dehydrogenase (quinone) subunit SoeA: C2L64_21230; sulfite dehydrogenase (quinone) subunit SoeB: C2L64_21235; sulfite dehydrogenase (quinone) subunit SoeC: C2L64_21240.
- Dimethyl sulfone <=> Methanesulfonic acid. Dimethyl sulfone + 2 Reduced FMN + 2 Oxygen <=> Methanesulfonic acid + Formaldehyde + 2 FMN + 2 H2O (R10203, EC 1.14.14.35). Catalysed by dimethylsulfone monooxygenase: sfnG (C2L64_48985).
- Methanesulfonic acid <=> Sulfite. Methanesulfonic acid + Reduced FMN + Oxygen <=> FMN + Sulfite + H2O + Formaldehyde (R10206, EC 1.14.14.34, 1.14.14.5). Catalysed by FMN reductase: C2L64_22505, msuE (C2L64_48990); alkanesulfonate monooxygenase: ssuD (C2L64_09750), C2L64_37885, ssuD (C2L64_38845).
- L-Methionine <=> L-Methionine S-oxide. L-Methionine + Thioredoxin disulfide + H2O <=> L-Methionine S-oxide + Thioredoxin (R02025, EC 1.8.4.14). Catalysed by L-methionine (R)-S-oxide reductase: C2L64_19250.
- Cob(I)yrinate a,c diamide <=> Adenosyl cobyrinate a,c diamide. Cob(I)yrinate a,c diamide + ATP <=> Adenosyl cobyrinate a,c diamide + Triphosphate (R05220, EC 2.5.1.17). Catalysed by cob(I)alamin adenosyltransferase: C2L64_15060; cob(I)alamin adenosyltransferase: cobO.
- 1-(5'-Phosphoribosyl)-5-amino-4-imidazolecarboxamide <=> 5-Amino-4-imidazolecarboxyamide. 1-(5'-Phosphoribosyl)-5-amino-4-imidazolecarboxamide + Diphosphate <=> 5-Amino-4-imidazolecarboxyamide + 5-Phospho-alpha-D-ribose 1-diphosphate (R04378, EC 2.4.2.7). Catalysed by adenine phosphoribosyltransferase: C2L64_01850.
- Inosine <=> Hypoxanthine. Inosine + H2O <=> Hypoxanthine + D-Ribose (R01770, EC 3.2.2.1). Catalysed by purine nucleosidase: C2L64_38500.
- Hypoxanthine <=> Adenine. Adenine + H2O <=> Hypoxanthine + Ammonia (R01244, EC 3.5.4.2). Catalysed by adenine deaminase: C2L64_03960.
- IMP <=> Hypoxanthine. IMP + Diphosphate <=> Hypoxanthine + 5-Phospho-alpha-D-ribose 1-diphosphate (R01132, EC 2.4.2.8). Catalysed by hypoxanthine phosphoribosyltransferase: C2L64_15750.
- Dimethylallyl diphosphate <=> tRNA containing 6-isopentenyladenosine. Dimethylallyl diphosphate + tRNA adenine <=> Diphosphate + tRNA containing 6-isopentenyladenosine (R01122, EC 2.5.1.75). Catalysed by tRNA dimethylallyltransferase: C2L64_14930.
- 3-Methyl-2-oxobutanoic acid <=> L-Valine. L-Valine + Pyruvate <=> 3-Methyl-2-oxobutanoic acid + L-Alanine (R01215, EC 2.6.1.66). Catalysed by alanine-synthesizing transaminase: C2L64_09235.
- 3-Methyl-2-oxobutanoic acid <=> L-Valine. L-Valine + H2O + NAD+ <=> 3-Methyl-2-oxobutanoic acid + Ammonia + NADH + H+ (R01434, EC 1.4.1.9). Catalysed by leucine dehydrogenase: C2L64_19505.
- 3-Methyl-2-oxobutanoic acid <=> [Dihydrolipoyllysine-residue (2-methylpropanoyl)transferase] S-(2-methylpropanoyl)dihydrolipoyllysine. 3-Methyl-2-oxobutanoic acid + Enzyme N6-(lipoyl)lysine <=> [Dihydrolipoyllysine-residue (2-methylpropanoyl)transferase] S-(2-methylpropanoyl)dihydrolipoyllysine + CO2 (R01701, EC 1.2.4.4). Catalysed by 2-oxoisovalerate dehydrogenase E1 component subunit alpha: pdhA; 2-oxoisovalerate dehydrogenase E1 component subunit beta: C2L64_20325.
- 2-Oxobutanoate <=> 2-(alpha-Hydroxypropyl)thiamine diphosphate. 2-Oxobutanoate + Thiamin diphosphate <=> 2-(alpha-Hydroxypropyl)thiamine diphosphate + CO2 (R10996, EC 1.2.4.4). Catalysed by 2-oxoisovalerate dehydrogenase E1 component subunit alpha: pdhA; 2-oxoisovalerate dehydrogenase E1 component subunit beta: C2L64_20325.
- 2-(alpha-Hydroxypropyl)thiamine diphosphate <=> Enzyme N6-(S-propyldihydrolipoyl)lysine. 2-(alpha-Hydroxypropyl)thiamine diphosphate + Enzyme N6-(lipoyl)lysine <=> Enzyme N6-(S-propyldihydrolipoyl)lysine + Thiamin diphosphate (R10997, EC 1.2.4.4). Catalysed by 2-oxoisovalerate dehydrogenase E1 component subunit alpha: pdhA; 2-oxoisovalerate dehydrogenase E1 component subunit beta: C2L64_20325.
- (S)-3-Methyl-2-oxopentanoic acid <=> L-Isoleucine. L-Isoleucine + NAD+ + H2O <=> (S)-3-Methyl-2-oxopentanoic acid + Ammonia + NADH + H+ (R02196, EC 1.4.1.9). Catalysed by leucine dehydrogenase: C2L64_19505.
- (S)-3-Methyl-2-oxopentanoic acid <=> [Dihydrolipoyllysine-residue (2-methylpropanoyl)transferase] S-(2-methylbutanoyl)dihydrolipoyllysine. (S)-3-Methyl-2-oxopentanoic acid + Enzyme N6-(lipoyl)lysine <=> [Dihydrolipoyllysine-residue (2-methylpropanoyl)transferase] S-(2-methylbutanoyl)dihydrolipoyllysine + CO2 (R04225, EC 1.2.4.4). Catalysed by 2-oxoisovalerate dehydrogenase E1 component subunit alpha: pdhA; 2-oxoisovalerate dehydrogenase E1 component subunit beta: C2L64_20325.
- (S)-2-Methylbutanoyl-CoA <=> [Dihydrolipoyllysine-residue (2-methylpropanoyl)transferase] S-(2-methylbutanoyl)dihydrolipoyllysine. (S)-2-Methylbutanoyl-CoA + Enzyme N6-(dihydrolipoyl)lysine <=> CoA + [Dihydrolipoyllysine-residue (2-methylpropanoyl)transferase] S-(2-methylbutanoyl)dihydrolipoyllysine (R03174, EC 2.3.1.168). Catalysed by 2-oxoisovalerate dehydrogenase E2 component (dihydrolipoyl transacylase): C2L64_20330.
- alpha-D-Glucose <=> D-Fructose (R00878, EC 5.3.1.5). Catalysed by xylose isomerase: xylA (C2L64_14250).
- D-Fructose <=> D-Fructose 6-phosphate. ATP + D-Fructose <=> ADP + D-Fructose 6-phosphate (R00760, EC 2.7.1.4). Catalysed by fructokinase: C2L64_01000.
- D-Fructose 1-phosphate <=> Glycerone phosphate. D-Fructose 1-phosphate <=> Glycerone phosphate + D-Glyceraldehyde (R02568, EC 4.1.2.13). Catalysed by fructose-bisphosphate aldolase, class I: C2L64_22310; fructose-bisphosphate aldolase, class II: C2L64_02550.
- D-Mannose <=> D-Mannose 6-phosphate. Protein N(pi)-phospho-L-histidine + D-Mannose <=> Protein histidine + D-Mannose 6-phosphate (R02630, EC 2.7.1.191). Catalysed by mannose PTS system EIIA component: C2L64_01480.
- alpha-D-Glucose <=> beta-D-Glucose (R01602, EC 5.1.3.3). Catalysed by aldose 1-epimerase: C2L64_00535, C2L64_14265, C2L64_15580.
- beta-D-Glucose <=> beta-D-Glucose 6-phosphate. ATP + beta-D-Glucose <=> ADP + beta-D-Glucose 6-phosphate (R01600, EC 2.7.1.2). Catalysed by glucokinase: C2L64_03465.
- beta-D-Glucose <=> beta-D-Glucose 6-phosphate. Polyphosphate + beta-D-Glucose <=> Polyphosphate + beta-D-Glucose 6-phosphate (R02187, EC 2.7.1.63). Catalysed by polyphosphate glucokinase: C2L64_14370.
- CTP <=> CMP. CTP + H2O <=> CMP + Diphosphate (R00515, EC 3.6.1.-). Catalysed by nucleoside triphosphate pyrophosphatase: C2L64_11715.
- CMP <=> Cytidine. CMP + H2O <=> Cytidine + Orthophosphate (R00511, EC 3.1.3.5). Catalysed by 5'-nucleotidase: C2L64_02070; 5'/3'-nucleotidase: C2L64_09080, C2L64_37075.
- Uracil <=> Cytosine. Cytosine + H2O <=> Uracil + Ammonia (R00974, EC 3.5.4.1). Catalysed by cytosine/creatinine deaminase: C2L64_05810.
- Uracil <=> Pseudouridine 5'-phosphate. Uracil + D-Ribose 5-phosphate <=> Pseudouridine 5'-phosphate + H2O (R01055, EC 4.2.1.70). Catalysed by pseudouridylate synthase: C2L64_36815.
- Cytidine <=> Cytosine. Cytidine + Orthophosphate <=> Cytosine + alpha-D-Ribose 1-phosphate (R02296, EC 2.4.2.2). Catalysed by purine/pyrimidine-nucleoside phosphorylase: C2L64_38635.
- CDP <=> CMP. ATP + CMP <=> ADP + CDP (R00512, EC 2.7.4.25). Catalysed by CMP/dCMP kinase: C2L64_04140.
- dCTP <=> dUTP. dCTP + H2O <=> dUTP + Ammonia (R02325, EC 3.5.4.13). Catalysed by dCTP deaminase: C2L64_12300.
- dUDP <=> dUMP. ATP + dUMP <=> ADP + dUDP (R02098, EC 2.7.4.9). Catalysed by dTMP kinase: C2L64_08620.
- (S)-5-Amino-3-oxohexanoic acid <=> L-3-Aminobutyryl-CoA. (S)-5-Amino-3-oxohexanoic acid + Acetyl-CoA <=> L-3-Aminobutyryl-CoA + Acetoacetate (R10564, EC 2.3.1.247). Catalysed by 3-keto-5-aminohexanoate cleavage enzyme: C2L64_08435, C2L64_12790, C2L64_23695.
- L-Pipecolate <=> Delta1-Piperideine-2-carboxylate. L-Pipecolate + NAD+ <=> Delta1-Piperideine-2-carboxylate + NADH + H+ (R02201, EC 1.5.1.1). Catalysed by 1-piperideine-2-carboxylate/1-pyrroline-2-carboxylate reductase [NAD(P)H]: C2L64_27315.
- L-Serine <=> D-Serine (R00589, EC 5.1.1.10). Catalysed by amino-acid racemase: C2L64_05805.
- D-Serine <=> Pyruvate. D-Serine <=> Pyruvate + Ammonia (R00221, EC 4.3.1.18). Catalysed by D-serine dehydratase: C2L64_02040.
- L-Serine <=> Dehydroalanine. L-Serine <=> Dehydroalanine + H2O (R00590, EC 4.3.1.17). Catalysed by L-serine dehydratase: C2L64_17855, C2L64_27280; L-serine/L-threonine ammonia-lyase: C2L64_25715.
- L-Serine <=> 5,10-Methylenetetrahydromethanopterin. L-Serine + 5,6,7,8-Tetrahydromethanopterin <=> 5,10-Methylenetetrahydromethanopterin + Glycine + H2O (R09099, EC 2.1.2.1). Catalysed by glycine hydroxymethyltransferase: glyA.
- D-Glycerate <=> 2-Hydroxy-3-oxopropanoate. D-Glycerate + NAD+ <=> 2-Hydroxy-3-oxopropanoate + NADH + H+ (R01745, EC 1.1.1.60). Catalysed by 2-hydroxy-3-oxopropionate reductase: C2L64_37955.
- D-Glycerate <=> 2-Hydroxy-3-oxopropanoate. D-Glycerate + NADP+ <=> 2-Hydroxy-3-oxopropanoate + NADPH + H+ (R01747, EC 1.1.1.60). Catalysed by 2-hydroxy-3-oxopropionate reductase: C2L64_37955.
- N-Acetyl-D-glucosamine <=> N-Acetyl-alpha-D-glucosamine 1-phosphate. N-Acetyl-D-glucosamine + ATP <=> N-Acetyl-alpha-D-glucosamine 1-phosphate + ADP (R08968, EC 2.7.1.162, 2.7.1.-). Catalysed by N-acetylmuramate 1-kinase: C2L64_02210.
- Chitobiose <=> N-Acetyl-D-glucosamine. Chitobiose + H2O <=> 2 N-Acetyl-D-glucosamine (R00022, EC 3.2.1.52). Catalysed by beta-N-acetylhexosaminidase: C2L64_04685.
- Uroporphyrinogen I <=> Coproporphyrinogen I. Uroporphyrinogen I <=> Coproporphyrinogen I + 4 CO2 (R04972, EC 4.1.1.37). Catalysed by uroporphyrinogen decarboxylase: C2L64_17890.
- Protoporphyrin <=> Magnesium protoporphyrin. ATP + Protoporphyrin + Magnesium cation + H2O <=> ADP + Orthophosphate + Magnesium protoporphyrin + 2 H+ (R03877, EC 6.6.1.1). Catalysed by magnesium chelatase subunit I: C2L64_26565.
- Heme <=> Heme O. Heme + H2O + trans,trans-Farnesyl diphosphate <=> Heme O + Diphosphate (R07411, EC 2.5.1.141). Catalysed by heme o synthase: C2L64_01605.
- Heme O <=> Heme A. Heme O + H2O + 2 Acceptor <=> Heme A + 2 Reduced acceptor (R07412, EC 1.17.99.9). Catalysed by heme a synthase: C2L64_01600.
- L-Proline <=> 1-Pyrroline-2-carboxylate. L-Proline + NAD+ <=> 1-Pyrroline-2-carboxylate + NADH + H+ (R01246, EC 1.5.1.1). Catalysed by 1-piperideine-2-carboxylate/1-pyrroline-2-carboxylate reductase [NAD(P)H]: C2L64_27315.
- L-Proline <=> 1-Pyrroline-2-carboxylate. L-Proline + NADP+ <=> 1-Pyrroline-2-carboxylate + NADPH + H+ (R01249, EC 1.5.1.1). Catalysed by 1-piperideine-2-carboxylate/1-pyrroline-2-carboxylate reductase [NAD(P)H]: C2L64_27315.
- L-Proline <=> Hydroxyproline. L-Proline + 2-Oxoglutarate + Oxygen <=> Hydroxyproline + Succinate + CO2 (R01252, EC 1.14.11.2). Catalysed by prolyl 4-hydroxylase: C2L64_25000.
- Hydroxyproline <=> L-1-Pyrroline-3-hydroxy-5-carboxylate. Hydroxyproline + NAD+ <=> L-1-Pyrroline-3-hydroxy-5-carboxylate + NADH + H+ (R03291, EC 1.5.1.2). Catalysed by pyrroline-5-carboxylate reductase: C2L64_15095, C2L64_35000.
- Hydroxyproline <=> L-1-Pyrroline-3-hydroxy-5-carboxylate. Hydroxyproline + NADP+ <=> L-1-Pyrroline-3-hydroxy-5-carboxylate + NADPH + H+ (R03293, EC 1.5.1.2). Catalysed by pyrroline-5-carboxylate reductase: C2L64_15095, C2L64_35000.
- L-Proline <=> D-Proline (R01255, EC 5.1.1.4). Catalysed by proline racemase: C2L64_10395, C2L64_27320.
- alpha-D-Ribose 1-phosphate <=> D-Ribose 5-phosphate (R01057, EC 5.4.2.2). Catalysed by phosphomannomutase / phosphoglucomutase: C2L64_13535.
- UMP <=> UTP. UTP + H2O <=> UMP + Diphosphate (R00662, EC 3.6.1.-). Catalysed by nucleoside triphosphate pyrophosphatase: C2L64_11715.
- UMP <=> Uridine. UMP + H2O <=> Uridine + Orthophosphate (R00963, EC 3.1.3.5). Catalysed by 5'-nucleotidase: C2L64_02070; 5'/3'-nucleotidase: C2L64_09080, C2L64_37075.
- UMP <=> Uracil. UMP + Diphosphate <=> Uracil + 5-Phospho-alpha-D-ribose 1-diphosphate (R00966, EC 2.4.2.9). Catalysed by uracil phosphoribosyltransferase: C2L64_11675; pyrimidine operon attenuation protein / uracil phosphoribosyltransferase: C2L64_14030.
- Riboflavin <=> FMN. FMN + H2O <=> Riboflavin + Orthophosphate (R00548, EC 3.1.3.102). Catalysed by FMN hydrolase / 5-amino-6-(5-phospho-D-ribitylamino)uracil phosphatase: C2L64_26020.
- Thiamin diphosphate <=> Thiamin monophosphate. Thiamin diphosphate + H2O <=> Thiamin monophosphate + Orthophosphate (R00615, EC 3.6.1.-). Catalysed by ribosome biogenesis GTPase / thiamine phosphate phosphatase: rsgA.
- Thiamin diphosphate <=> Thiamin triphosphate. Thiamin diphosphate + ADP <=> Thiamin triphosphate + AMP (R11319, EC 2.7.4.3). Catalysed by adenylate kinase: C2L64_02960.
- 1-Phosphatidyl-D-myo-inositol <=> Inositol 1-phosphate. 1-Phosphatidyl-D-myo-inositol + H2O <=> Inositol 1-phosphate + 1,2-Diacyl-sn-glycerol (R03332, EC 3.1.4.3). Catalysed by phospholipase C: C2L64_05405, C2L64_13315, C2L64_25070, C2L64_26245, C2L64_36285.
- Inositol 1-phosphate <=> myo-Inositol. Inositol 1-phosphate + H2O <=> myo-Inositol + Orthophosphate (R01185, EC 3.1.3.25). Catalysed by myo-inositol-1(or 4)-monophosphatase: C2L64_06255.
- myo-Inositol <=> 2,4,6/3,5-Pentahydroxycyclohexanone. myo-Inositol + NAD+ <=> 2,4,6/3,5-Pentahydroxycyclohexanone + NADH + H+ (R01183, EC 1.1.1.18). Catalysed by myo-inositol 2-dehydrogenase / D-chiro-inositol 1-dehydrogenase: iolG (C2L64_05140), C2L64_05145.
- 2,4,6/3,5-Pentahydroxycyclohexanone <=> 3D-3,5/4-Trihydroxycyclohexane-1,2-dione. 2,4,6/3,5-Pentahydroxycyclohexanone <=> 3D-3,5/4-Trihydroxycyclohexane-1,2-dione + H2O (R02782, EC 4.2.1.44). Catalysed by inosose dehydratase: iolE (C2L64_05105).
- 3D-3,5/4-Trihydroxycyclohexane-1,2-dione <=> 5-Deoxy-D-glucuronate. 3D-3,5/4-Trihydroxycyclohexane-1,2-dione + H2O <=> 5-Deoxy-D-glucuronate (R08603, EC 3.7.1.22). Catalysed by 3D-(3,5/4)-trihydroxycyclohexane-1,2-dione acylhydrolase (decyclizing): iolD (C2L64_05110).
- 5-Deoxy-D-glucuronate <=> 2-Deoxy-5-keto-D-gluconic acid (R08503, EC 5.3.1.30). Catalysed by 5-deoxy-glucuronate isomerase: iolB (C2L64_05100).
- Menaquinone <=> Menaquinol. Menaquinone + H+ + NADH <=> Menaquinol + NAD+ (R02964, EC 1.6.5.2). Catalysed by NAD(P)H dehydrogenase (quinone): C2L64_37125, C2L64_38715, C2L64_40725; NAD(P)H dehydrogenase (quinone): C2L64_05240, C2L64_17070, C2L64_28760, C2L64_40275; NAD(P)H dehydrogenase (quinone): C2L64_20800, C2L64_36105, C2L64_37475.
- 4-Hydroxybenzoate <=> 4-Hydroxybenzaldehyde. 4-Hydroxybenzaldehyde + NAD+ + H2O <=> 4-Hydroxybenzoate + NADH + H+ (R01293, EC 1.2.1.28). Catalysed by benzaldehyde dehydrogenase (NAD): C2L64_43695.
- 4-Hydroxybenzaldehyde <=> 4-Cresol. 4-Cresol + 4 Oxidized azurin + H2O <=> 4-Hydroxybenzaldehyde + 4 Reduced azurin + 4 H+ (R02675, EC 1.17.9.1). Catalysed by 4-cresol dehydrogenase (hydroxylating) flavoprotein subunit: C2L64_09975.
- 4-Hydroxybenzoate <=> 3,4-Dihydroxybenzoate. 4-Hydroxybenzoate + Oxygen + NADPH + H+ <=> 3,4-Dihydroxybenzoate + NADP+ + H2O (R01298, EC 1.14.13.2). Catalysed by p-hydroxybenzoate 3-monooxygenase: C2L64_19175, C2L64_19780.
- 2-Polyprenyl-6-methoxyphenol <=> 2-Polyprenyl-6-methoxy-1,4-benzoquinone. 2-Polyprenyl-6-methoxyphenol + Oxygen <=> 2-Polyprenyl-6-methoxy-1,4-benzoquinone + H2O (R08773, EC 1.14.13.-). Catalysed by 2-octaprenyl-6-methoxyphenol hydroxylase: C2L64_15270.
- 2-Polyprenyl-6-methoxy-1,4-benzoquinone <=> 2-Polyprenyl-3-methyl-6-methoxy-1,4-benzoquinone. 2-Polyprenyl-6-methoxy-1,4-benzoquinone + S-Adenosyl-L-methionine <=> 2-Polyprenyl-3-methyl-6-methoxy-1,4-benzoquinone + S-Adenosyl-L-homocysteine (R08774). Catalysed by demethylmenaquinone methyltransferase / 2-methoxy-6-polyprenyl-1,4-benzoquinol methylase: C2L64_02095.
- 2-Polyprenyl-3-methyl-6-methoxy-1,4-benzoquinone <=> 2-Polyprenyl-3-methyl-5-hydroxy-6-methoxy-1,4-benzoquinone. 2-Polyprenyl-3-methyl-6-methoxy-1,4-benzoquinone + Reduced acceptor + Oxygen <=> 2-Polyprenyl-3-methyl-5-hydroxy-6-methoxy-1,4-benzoquinone + Acceptor + H2O (R08775, EC 1.14.13.-). Catalysed by 3-demethoxyubiquinol 3-hydroxylase: C2L64_15960.
- Links Ubiquinol and Ubiquinone. 2 Ubiquinol + Oxygen + 4 H+ <=> 2 Ubiquinone + 2 H2O + 4 H+ (R11325, EC 7.1.1.7). Catalysed by cytochrome bd ubiquinol oxidase subunit I: C2L64_01675, C2L64_27460, C2L64_34925, C2L64_40980; cytochrome bd ubiquinol oxidase subunit II: cydB (C2L64_01670), cydB (C2L64_27465), cydB (C2L64_34920), C2L64_37660, C2L64_40985.
- Links Ubiquinol and Ubiquinone. 2 Ubiquinol + Oxygen + 8 H+ <=> 2 Ubiquinone + 2 H2O + 8 H+ (R11335, EC 7.1.1.3). Catalysed by cytochrome o ubiquinol oxidase subunit II: cyoA (C2L64_19455), cyoA (C2L64_28665), cyoA (C2L64_39955); cytochrome o ubiquinol oxidase subunit I: cyoB (C2L64_19450), cyoB (C2L64_28660), cyoB (C2L64_39950).
- meso-2,6-Diaminoheptanedioate <=> UDP-N-acetylmuramoyl-L-alanyl-gamma-D-glutamyl-meso-2,6-diaminopimelate. ATP + UDP-N-acetylmuramoyl-L-alanyl-D-glutamate + meso-2,6-Diaminoheptanedioate <=> ADP + Orthophosphate + UDP-N-acetylmuramoyl-L-alanyl-gamma-D-glutamyl-meso-2,6-diaminopimelate (R02788, EC 6.3.2.13). Catalysed by UDP-N-acetylmuramoyl-L-alanyl-D-glutamate--2,6-diaminopimelate ligase: C2L64_15935.
- UDP-N-acetylmuramoyl-L-alanyl-gamma-D-glutamyl-meso-2,6-diaminopimelate <=> UDP-N-acetylmuramoyl-L-alanyl-D-glutamyl-6-carboxy-L-lysyl-D-alanyl-D-alanine. ATP + UDP-N-acetylmuramoyl-L-alanyl-gamma-D-glutamyl-meso-2,6-diaminopimelate + D-Alanyl-D-alanine <=> ADP + Orthophosphate + UDP-N-acetylmuramoyl-L-alanyl-D-glutamyl-6-carboxy-L-lysyl-D-alanyl-D-alanine (R04617, EC 6.3.2.10). Catalysed by UDP-N-acetylmuramoyl-tripeptide--D-alanyl-D-alanine ligase: C2L64_15930.
- UDP-N-acetylmuramoyl-L-alanyl-D-glutamyl-6-carboxy-L-lysyl-D-alanyl-D-alanine <=> Undecaprenyl-diphospho-N-acetylmuramoyl-L-alanyl-D-glutamyl-meso-2,6-diaminopimeloyl-D-alanyl-D-alanine. UDP-N-acetylmuramoyl-L-alanyl-D-glutamyl-6-carboxy-L-lysyl-D-alanyl-D-alanine + di-trans,poly-cis-Undecaprenyl phosphate <=> UMP + Undecaprenyl-diphospho-N-acetylmuramoyl-L-alanyl-D-glutamyl-meso-2,6-diaminopimeloyl-D-alanyl-D-alanine (R05630, EC 2.7.8.13). Catalysed by phospho-N-acetylmuramoyl-pentapeptide-transferase: C2L64_15925.
- Undecaprenyl-diphospho-N-acetylmuramoyl-L-alanyl-D-glutamyl-meso-2,6-diaminopimeloyl-D-alanyl-D-alanine <=> Undecaprenyl-diphospho-N-acetylmuramoyl-(N-acetylglucosamine)-L-alanyl-D-glutamyl-meso-2,6-diaminopimeloyl-D-alanyl-D-alanine. Undecaprenyl-diphospho-N-acetylmuramoyl-L-alanyl-D-glutamyl-meso-2,6-diaminopimeloyl-D-alanyl-D-alanine + UDP-N-acetyl-alpha-D-glucosamine <=> Undecaprenyl-diphospho-N-acetylmuramoyl-(N-acetylglucosamine)-L-alanyl-D-glutamyl-meso-2,6-diaminopimeloyl-D-alanyl-D-alanine + UDP (R05032, EC 2.4.1.227). Catalysed by UDP-N-acetylglucosamine--N-acetylmuramyl-(pentapeptide) pyrophosphoryl-undecaprenol N-acetylglucosamine transferase: murG (C2L64_15910).
- Sucrose <=> D-Glucose + D-Fructose. Sucrose + H2O <=> D-Fructose + D-Glucose (R00801, EC 3.2.1.20). Catalysed by alpha-glucosidase: C2L64_26455.
- alpha,alpha-Trehalose <=> D-Glucose. alpha,alpha-Trehalose + H2O <=> 2 D-Glucose (R00010, EC 3.2.1.28). Catalysed by alpha,alpha-trehalase: treA (C2L64_33330).
- UDP-glucose <=> alpha,alpha'-Trehalose 6-phosphate. UDP-glucose + alpha-D-Glucose 6-phosphate <=> UDP + alpha,alpha'-Trehalose 6-phosphate (R02737, EC 2.4.1.15). Catalysed by trehalose 6-phosphate synthase: otsA (C2L64_04775), otsA (C2L64_08590), otsA (C2L64_12915), otsA (C2L64_49785).
- alpha,alpha'-Trehalose 6-phosphate <=> alpha,alpha-Trehalose. alpha,alpha'-Trehalose 6-phosphate + H2O <=> alpha,alpha-Trehalose + Orthophosphate (R02778, EC 3.1.3.12). Catalysed by trehalose 6-phosphate phosphatase: otsB (C2L64_04770).
- UDP-glucose <=> Cellulose. UDP-glucose + Cellulose <=> UDP + Cellulose (R02889, EC 2.4.1.12). Catalysed by cellulose synthase (UDP-forming): C2L64_26715.
- Cellobiose <=> D-Glucose. Cellobiose + H2O <=> 2 D-Glucose (R00306, EC 3.2.1.21). Catalysed by beta-glucosidase: C2L64_25605.
- Cellodextrin <=> Cellobiose. Cellodextrin + (n-2) H2O <=> (n-2) D-Glucose + Cellobiose (R02887, EC 3.2.1.21). Catalysed by beta-glucosidase: C2L64_25605.
- beta-D-Glucoside <=> D-Glucose. beta-D-Glucoside + H2O <=> D-Glucose + ROH (R03527, EC 3.2.1.21). Catalysed by beta-glucosidase: C2L64_25605.
- D-Glucuronolactone <=> D-Glucarate. D-Glucuronolactone + NAD+ + 2 H2O <=> D-Glucarate + NADH + H+ (R02957, EC 1.2.1.3). Catalysed by aldehyde dehydrogenase (NAD+): C2L64_06900, C2L64_10855, C2L64_12210, C2L64_22095, C2L64_27945, C2L64_28275, C2L64_28370, C2L64_29005, C2L64_36850, C2L64_36935, C2L64_40195.
